KBase model GCF_000484505.1: Pyruvate metabolism
Organism: Clostridium autoethanogenum DSM 10061
6 reactions and 12 genes.
The model file names no subsystems; reactions are grouped by the subsystem or pathway that their identifiers have in BiGG, VMH, KEGG or MetaCyc, so a group may be only a fragment of its pathway.

- 2 Cytochrome c3+ + D-Lactate ⇌ Pyruvate + 2 H+ + 2 Cytochrome c2+ in the cytosol. (R)-Lactate:ferricytochrome-c 2-oxidoreductase (EC 1.1.2.4), encoded by CAETHG_RS05500.
- NAD + D-Lactate ⇌ NADH + Pyruvate + H+ in the cytosol. (R)-Lactate:NAD+ oxidoreductase (EC 1.1.1.28), encoded by CAETHG_RS05500.
- ATP + Phosphate + Pyruvate ⇌ PPi + AMP + Phosphoenolpyruvate + 2 H+ in the cytosol. ATP:pyruvate,phosphate phosphotransferase (EC 2.7.9.1), encoded by CAETHG_RS14295.
- Acetyl-CoA + Formate ⇌ CoA + Pyruvate in the cytosol. Acetyl-CoA:formate C-acetyltransferase (EC 2.3.1.54), encoded by (CAETHG_RS08860 and CAETHG_RS03170 and CAETHG_RS16075) or (CAETHG_RS03165 and CAETHG_RS16080 and CAETHG_RS08855).
- NAD + L-Malate → NADH + CO2 + Pyruvate in the cytosol. (S)-malate:NAD+ oxidoreductase (decarboxylating) (EC 1.1.1.38, 1.1.1.39), encoded by CAETHG_RS02875 and CAETHG_RS05035.
- NADP + L-Malate → NADPH + CO2 + Pyruvate in the cytosol. (S)-Malate:NADP+ oxidoreductase(oxaloacetate-decarboxylating) (EC 1.1.1.40), encoded by CAETHG_RS12200 and CAETHG_RS08235.

Genes: CAETHG_RS05500, CAETHG_RS14295, CAETHG_RS02875, CAETHG_RS05035, CAETHG_RS12200, CAETHG_RS08235, CAETHG_RS08860, CAETHG_RS03170, CAETHG_RS16075, CAETHG_RS03165, CAETHG_RS16080, CAETHG_RS08855